One subsystem of AGORA2 Escherichia coli TA124, a genome-scale metabolic model of Escherichia coli TA124, version 2.01: 5 reactions and 3 genes.

1. Propanoate:CoA ligase (AMP-forming) irreversible
   ATP + H+ + Propionate => Propinol adenylate + Diphosphate  (cytosol)
   Genes: ESRG_RS12710

2. Propinol Adenylate:Coa Ligase (AMP-Forming) Ec:6.2.1.17 Ec:6.2.1.1
   Propinol adenylate + CoA <=> AMP + H+ + Propanoyl-CoA  (cytosol)
   Genes: ESRG_RS12710

3. ATP:(R)-Glycerate 3-Phosphotransferase Ec:2.7.1.31
   ATP + D-glycerate => 3-Phospho-D-glycerate + ADP + H+  (cytosol)
   Genes: ESRG_RS01330

4. Isocitrate:NADP+ Oxidoreductase (Decarboxylating) Ec:1.1.1.42
   Isocitrate + NADP+ <=> oxalatosuccinate(3-) + H+ + NADPH  (cytosol)
   Genes: ESRG_RS16455

5. Oxalosuccinate:NADP+ Oxidoreductase (Decarboxylating) Ec:1.1.1.42
   oxalatosuccinate(3-) + H+ => 2-Oxoglutarate + CO2  (cytosol)
   Genes: ESRG_RS16455

Subsystem: Unassigned